iHsaEC21 (MSBIDynamics/HMPV-Host-VBOF): very long chain fatty acid biosynthesis I
Organism: an organism or community that the file does not name
3 reactions and 6 genes.
The model file names no subsystems; reactions are grouped by the subsystem or pathway that their identifiers have in BiGG, VMH, KEGG or MetaCyc, so a group may be only a fragment of its pathway.

1. RXN-11750, EC 4.2.1.134
   a very-long-chain (3R)-3-hydroxyacyl-CoA <-> a very-long-chain trans-2,3-dehydroacyl-CoA + H2O  (CCO-CYTOSOL)
   Genes: HSD17B4

2. RXN-7711, EC 1.3.1.93
   NADPH + a very-long-chain trans-2,3-dehydroacyl-CoA + H+ <-> a very-long-chain 2,3,4-saturated fatty acyl CoA + NADP+  (CCO-CYTOSOL)
   Genes: TECR

3. RXN-7697, EC 2.3.1.199
   a very-long-chain 2,3,4-saturated fatty acyl CoA + Malonyl-CoA <-> CO2 + a very-long-chain oxoacyl-CoA + CoA  (CCO-CYTOSOL)
   Genes: ELOVL7 or ELOVL6 or ELOVL1 or ELOVL3